One subsystem of AGORA2 Escherichia coli 97 0007, a genome-scale metabolic model of Escherichia coli 97 0007, version 2.01: 14 reactions and 19 genes.

reaction | equation | compartment | EC | gene rule | PMID
Erythrose 4-phosphate dehydrogenase | D-Erythrose 4-phosphate + H2O + NAD+ ⇌ 4-Phospho-D-erythronate + 2 H+ + NADH | cytosol | 1.2.1.72 | (BD66_RS13655 or BD66_RS15135) or (BD66_RS07915 or WP_000218480.1) | -
Erythronate 4-phosphate (4per) dehydrogenase | 4-Phospho-D-erythronate + NAD+ ⇌ H+ + NADH + 2-Oxo-3-hydroxy-4-phosphobutanoate | cytosol | 1.1.1.290 | BD66_RS10865 or WP_000699109.1 | -
O-Phospho-4-hydroxy-L-threonine:2-oxoglutarate aminotransferase | L-glutamate + 2-Oxo-3-hydroxy-4-phosphobutanoate ⇌ 2-Oxoglutarate + O-Phospho-4-hydroxy-L-threonine | cytosol | 2.6.1.52 | BD66_RS18370 | -
4-Hydroxy-L-threonine synthase | H2O + O-Phospho-4-hydroxy-L-threonine → 4-Hydroxy-L-threonine + phosphate | cytosol | 4.2.3.1 | WP_000781063.1 or BD66_RS00340 | -
NAD-dependent threonine 4-phosphate dehydrogenase | NAD+ + O-Phospho-4-hydroxy-L-threonine ⇌ 2-Amino-3-oxo-4-phosphonooxybutyrate + H+ + NADH | cytosol | 1.1.1.262 | (WP_000241259.1 or BD66_RS22600) or (BD66_RS22600 or WP_000241259.1) | -
4-hydroxythreonine-4-phosphate dehydrogenase | 2-Amino-3-oxo-4-phosphonooxybutyrate + H+ → 3-Amino-2-oxopropyl phosphate + CO2 | cytosol | 1.1.1.262 | WP_000241259.1 or BD66_RS22600 | -
pyridoxine 5-phosphate synthase | 3-Amino-2-oxopropyl phosphate + 1-deoxy-D-xylulose 5-phosphate → 2 H2O + H+ + Pyridoxine 5-phosphate + phosphate | cytosol | 2.6.99.2 | BD66_RS09615 or WP_001297412.1 | -
Pyridoxine 5-Phosphate Oxidase | O2 + Pyridoxine 5-phosphate → Hydrogen peroxide + Pyridoxal 5-phosphate | cytosol | 1.4.3.5 | BD66_RS14365 | -
pyridoxine 5-phosphate oxidase (anaerboic | NAD+ + Pyridoxine 5-phosphate → H+ + NADH + Pyridoxal 5-phosphate | cytosol | 1.4.3.5 | - | -
4-(phosphonooxy)threonine:NAD oxidoreductase | NAD+ + O-Phospho-4-hydroxy-L-threonine ⇌ 3-Amino-2-oxopropyl phosphate + CO2 + NADH | cytosol | - | WP_000241259.1 or BD66_RS22600 | -
Pyridoxamine Kinase | ATP + Pyridoxamine → ADP + H+ + Pyridoxamine 5-phosphate | cytosol | 2.7.1.35 | (BD66_RS14375 or BD66_RS10300 or WP_001302086.1) or (WP_000241671.1 or BD66_RS00345) | -
Pyridoxamine 5-Phosphate Oxidase | H2O + O2 + Pyridoxamine 5-phosphate → Hydrogen peroxide + Ammonium + Pyridoxal 5-phosphate | cytosol | 1.4.3.5 | BD66_RS14365 | -
Pyridoxal Kinase | ATP + Pyridoxal → ADP + H+ + Pyridoxal 5-phosphate | cytosol | 2.7.1.35 | (BD66_RS14375 or BD66_RS10300 or WP_001302086.1) or (BD66_RS00345 or WP_000241671.1) | -
Pyridoxine Kinase | ATP + Pyridoxine → ADP + H+ + Pyridoxine 5-phosphate | cytosol | 2.7.1.35 | (BD66_RS10300 or BD66_RS14375 or WP_001302086.1) or (WP_000241671.1 or BD66_RS00345) | -

Genes: WP_000781063.1, BD66_RS00340, WP_000241259.1, BD66_RS22600, BD66_RS13655, BD66_RS15135, BD66_RS07915, WP_000218480.1, BD66_RS18370, BD66_RS14365, BD66_RS09615, WP_001297412.1, BD66_RS10865, WP_000699109.1, BD66_RS14375, BD66_RS10300, WP_001302086.1, WP_000241671.1, BD66_RS00345

Subsystem: Vitamin B6 metabolism